Pathway: Metabolic pathways - Nocardioides lacus (part 3 of 3)
KEGG pathway nlb01100
Organism: Nocardioides lacus (Prokaryotes > Bacteria > Actinomycetota > Nocardioides)
The steps and any description are KEGG's general ones. This genome's genes are matched to them by orthology.
Only part of this genome's gene assignments is listed here.

[Further reactions]
Retinol <=> Retinal. Retinol + NAD+ <=> Retinal + NADH + H+ (R02124, EC 1.1.1.1). Catalysed by alcohol dehydrogenase: P5P86_01335; alcohol dehydrogenase, propanol-preferring: P5P86_01780.
Butanoyl-CoA <=> Crotonoyl-CoA. Butanoyl-CoA + NADP+ <=> Crotonoyl-CoA + NADPH + H+ (R09738, EC 1.3.1.86). Catalysed by crotonyl-CoA reductase: ccrA (P5P86_14750).
3-Oxopropanoate <=> beta-Alanine. beta-Alanine + 2-Oxoglutarate <=> 3-Oxopropanoate + L-Glutamate (R00908, EC 2.6.1.19). Catalysed by 4-aminobutyrate aminotransferase / (S)-3-amino-2-methylpropionate transaminase / 5-aminovalerate transaminase: gabT.
Fumarate <=> L-Aspartate. L-Aspartate <=> Fumarate + Ammonia (R00490, EC 4.3.1.1). Catalysed by aspartate ammonia-lyase: P5P86_18630.
L-Glutamate <=> L-Glutamine. L-Glutamine + H2O <=> L-Glutamate + Ammonia (R00256, EC 3.5.1.2, 6.3.5.5). Catalysed by carbamoyl-phosphate synthase large subunit: carB; carbamoyl-phosphate synthase small subunit: carA; phosphoribosylformylglycinamidine synthase subunit PurQ / glutaminase: purQ.
L-Glutamate <=> D-Glutamate (R00260, EC 5.1.1.3). Catalysed by glutamate racemase: murI (P5P86_06880).
2-Oxoglutarate <=> L-Glutamate. 2 L-Glutamate + NADP+ <=> L-Glutamine + 2-Oxoglutarate + NADPH + H+ (R00114, EC 1.4.1.13). Catalysed by glutamate synthase (NADPH) large chain: gltB.
Glyoxylate <=> Glycolate. Glycolate + Acceptor <=> Glyoxylate + Reduced acceptor (R00476, EC 1.1.99.14). Catalysed by glycolate dehydrogenase FAD-linked subunit: P5P86_18970.
Pyridoxine <=> Pyridoxine phosphate. ATP + Pyridoxine <=> ADP + Pyridoxine phosphate (R01909, EC 2.7.1.35). Catalysed by pyridoxine kinase: pdxY (P5P86_04645).
Acetate <=> Acetyl-CoA. ATP + Acetate + CoA <=> ADP + Acetyl-CoA + Orthophosphate (R00229, EC 6.2.1.13). Catalysed by acetate---CoA ligase (ADP-forming): P5P86_09315.
Pyruvate <=> Acetyl-CoA. Pyruvate + CoA + NAD+ <=> Acetyl-CoA + CO2 + NADH + H+ (R00209, EC 1.2.1.104). Catalysed by pyruvate dehydrogenase E1 component: aceE (P5P86_14010); dihydrolipoyl dehydrogenase: lpdA; pyruvate dehydrogenase E2 component (dihydrolipoyllysine-residue acetyltransferase): sucB (P5P86_13410).
Phosphoenolpyruvate <=> Pyruvate. Nucleoside triphosphate + Pyruvate <=> NDP + Phosphoenolpyruvate (R02320, EC 2.7.1.40). Catalysed by pyruvate kinase: pyk.
Enolpyruvoyl-2-diphospho-5'-guanosine <=> Dehydro coenzyme F420-0. Enolpyruvoyl-2-diphospho-5'-guanosine + 7,8-Didemethyl-8-hydroxy-5-deazariboflavin <=> GMP + Dehydro coenzyme F420-0 (R12648, EC 2.7.8.28). Catalysed by LPPG:FO 2-phospho-L-lactate transferase: cofD.
2-Oxoglutarate <=> Succinyl-CoA. 2-Oxoglutarate + CoA + NAD+ <=> Succinyl-CoA + CO2 + NADH + H+ (R08549, EC 1.2.1.105). Catalysed by dihydrolipoyl dehydrogenase: lpdA.
D-Glutamate <=> D-Glutamine. D-Glutamine + H2O <=> D-Glutamate + Ammonia (R01579, EC 3.5.1.2). Catalysed by phosphoribosylformylglycinamidine synthase subunit PurQ / glutaminase: purQ.
(3S)-Citramalyl-CoA <=> (S)-2-Methylmalate. Succinyl-CoA + (S)-2-Methylmalate <=> Succinate + (3S)-Citramalyl-CoA (R03154, EC 2.8.3.22). Catalysed by itaconate CoA-transferase: P5P86_09790.
(S)-Methylmalonate semialdehyde <=> L-3-Aminoisobutanoate. L-3-Aminoisobutanoate + 2-Oxoglutarate <=> (S)-Methylmalonate semialdehyde + L-Glutamate (R04188, EC 2.6.1.22). Catalysed by 4-aminobutyrate aminotransferase / (S)-3-amino-2-methylpropionate transaminase / 5-aminovalerate transaminase: gabT.
L-Phenylalanine <=> 2-Phenylacetamide. L-Phenylalanine + Oxygen <=> 2-Phenylacetamide + CO2 (R00698, EC 1.11.1.21). Catalysed by catalase-peroxidase: katG (P5P86_14545).
4-Coumaryl alcohol <=> p-Hydroxyphenyl lignin (R04007, EC 1.11.1.21). Catalysed by catalase-peroxidase: katG.
Coniferyl alcohol <=> Guaiacyl lignin (R02596, EC 1.11.1.21). Catalysed by catalase-peroxidase: katG.
Sinapyl alcohol <=> Syringyl lignin (R03919, EC 1.11.1.21). Catalysed by catalase-peroxidase: katG.
Itaconate <=> Itaconyl-CoA. ATP + Itaconate + CoA <=> ADP + Orthophosphate + Itaconyl-CoA (R02404, EC 6.2.1.5). Catalysed by succinyl-CoA synthetase alpha subunit: sucD; succinyl-CoA synthetase beta subunit: sucC.
Itaconate <=> Itaconyl-CoA. Succinyl-CoA + Itaconate <=> Succinate + Itaconyl-CoA (R02407, EC 2.8.3.-). Catalysed by itaconate CoA-transferase: P5P86_09790.
GDP <=> GTP. GTP + Pyruvate <=> GDP + Phosphoenolpyruvate (R00430, EC 2.7.1.40). Catalysed by pyruvate kinase: pyk.
Guanine <=> GMP. GMP + Diphosphate <=> Guanine + 5-Phospho-alpha-D-ribose 1-diphosphate (R01229, EC 2.4.2.8). Catalysed by hypoxanthine phosphoribosyltransferase: hpt (P5P86_03375).
Xanthine <=> Xanthosine 5'-phosphate. Xanthosine 5'-phosphate + Diphosphate <=> Xanthine + 5-Phospho-alpha-D-ribose 1-diphosphate (R02142, EC 2.4.2.8). Catalysed by hypoxanthine phosphoribosyltransferase: hpt.
dGTP <=> dGMP. dGTP + H2O <=> dGMP + Diphosphate (R01855, EC 3.6.1.-). Catalysed by XTP/dITP diphosphohydrolase: rdgB (P5P86_06905).
Tetrahydrofolate <=> 10-Formyltetrahydrofolate. 10-Formyltetrahydrofolate + H2O <=> Formate + Tetrahydrofolate (R00944, EC 3.5.1.10). Catalysed by formyltetrahydrofolate deformylase: purU (P5P86_03245).
Tetrahydrofolate <=> 10-Formyltetrahydrofolate. L-Methionyl-tRNA + 10-Formyltetrahydrofolate <=> Tetrahydrofolate + N-Formylmethionyl-tRNA (R03940, EC 2.1.2.9). Catalysed by methionyl-tRNA formyltransferase: fmt (P5P86_10865).
Tetrahydrofolate <=> 5,10-Methenyltetrahydrofolate. 5'-Phosphoribosylglycinamide + 5,10-Methenyltetrahydrofolate + H2O <=> 5'-Phosphoribosyl-N-formylglycinamide + Tetrahydrofolate (R04326, EC 2.1.2.2). Catalysed by phosphoribosylglycinamide formyltransferase 1: purN.
AMP <=> Adenine. AMP + Diphosphate <=> Adenine + 5-Phospho-alpha-D-ribose 1-diphosphate (R00190, EC 2.4.2.7). Catalysed by adenine phosphoribosyltransferase: P5P86_10605.
dATP <=> dADP. dATP + Pyruvate <=> dADP + Phosphoenolpyruvate (R01138, EC 2.7.1.40). Catalysed by pyruvate kinase: pyk.
Cob(I)yrinate a,c diamide <=> Adenosyl cobyrinate a,c diamide. Cob(I)yrinate a,c diamide + ATP <=> Adenosyl cobyrinate a,c diamide + Triphosphate (R05220, EC 2.5.1.17). Catalysed by cob(I)alamin adenosyltransferase: cobO.
1-(5'-Phosphoribosyl)-5-amino-4-imidazolecarboxamide <=> 5-Amino-4-imidazolecarboxyamide. 1-(5'-Phosphoribosyl)-5-amino-4-imidazolecarboxamide + Diphosphate <=> 5-Amino-4-imidazolecarboxyamide + 5-Phospho-alpha-D-ribose 1-diphosphate (R04378, EC 2.4.2.7). Catalysed by adenine phosphoribosyltransferase: P5P86_10605.
IMP <=> Hypoxanthine. IMP + Diphosphate <=> Hypoxanthine + 5-Phospho-alpha-D-ribose 1-diphosphate (R01132, EC 2.4.2.8). Catalysed by hypoxanthine phosphoribosyltransferase: hpt.
Dimethylallyl diphosphate <=> tRNA containing 6-isopentenyladenosine. Dimethylallyl diphosphate + tRNA adenine <=> Diphosphate + tRNA containing 6-isopentenyladenosine (R01122, EC 2.5.1.75). Catalysed by tRNA dimethylallyltransferase: miaA (P5P86_17935).
3-Methyl-2-oxobutanoic acid <=> [Dihydrolipoyllysine-residue (2-methylpropanoyl)transferase] S-(2-methylpropanoyl)dihydrolipoyllysine. 3-Methyl-2-oxobutanoic acid + Enzyme N6-(lipoyl)lysine <=> [Dihydrolipoyllysine-residue (2-methylpropanoyl)transferase] S-(2-methylpropanoyl)dihydrolipoyllysine + CO2 (R01701, EC 1.2.4.4). Catalysed by 2-oxoisovalerate dehydrogenase E1 component subunit alpha: pdhA.
2-Oxobutanoate <=> 2-(alpha-Hydroxypropyl)thiamine diphosphate. 2-Oxobutanoate + Thiamin diphosphate <=> 2-(alpha-Hydroxypropyl)thiamine diphosphate + CO2 (R10996, EC 1.2.4.4). Catalysed by 2-oxoisovalerate dehydrogenase E1 component subunit alpha: pdhA.
2-(alpha-Hydroxypropyl)thiamine diphosphate <=> Enzyme N6-(S-propyldihydrolipoyl)lysine. 2-(alpha-Hydroxypropyl)thiamine diphosphate + Enzyme N6-(lipoyl)lysine <=> Enzyme N6-(S-propyldihydrolipoyl)lysine + Thiamin diphosphate (R10997, EC 1.2.4.4). Catalysed by 2-oxoisovalerate dehydrogenase E1 component subunit alpha: pdhA.
(S)-3-Methyl-2-oxopentanoic acid <=> [Dihydrolipoyllysine-residue (2-methylpropanoyl)transferase] S-(2-methylbutanoyl)dihydrolipoyllysine. (S)-3-Methyl-2-oxopentanoic acid + Enzyme N6-(lipoyl)lysine <=> [Dihydrolipoyllysine-residue (2-methylpropanoyl)transferase] S-(2-methylbutanoyl)dihydrolipoyllysine + CO2 (R04225, EC 1.2.4.4). Catalysed by 2-oxoisovalerate dehydrogenase E1 component subunit alpha: pdhA.
alpha-D-Glucose <=> D-Fructose (R00878, EC 5.3.1.5). Catalysed by xylose isomerase: xylA (P5P86_00940).
D-Fructose 1-phosphate <=> Glycerone phosphate. D-Fructose 1-phosphate <=> Glycerone phosphate + D-Glyceraldehyde (R02568, EC 4.1.2.13). Catalysed by fructose-bisphosphate aldolase, class II: fbaA.
beta-D-Glucose <=> beta-D-Glucose 6-phosphate. ATP + beta-D-Glucose <=> ADP + beta-D-Glucose 6-phosphate (R01600, EC 2.7.1.2). Catalysed by glucokinase: P5P86_13825.
CDP <=> CMP. ATP + CMP <=> ADP + CDP (R00512, EC 2.7.4.25). Catalysed by CMP/dCMP kinase: cmk (P5P86_11220).
dCTP <=> dUTP. dCTP + H2O <=> dUTP + Ammonia (R02325, EC 3.5.4.13). Catalysed by dCTP deaminase: dcd (P5P86_00440).
dUDP <=> dUMP. ATP + dUMP <=> ADP + dUDP (R02098, EC 2.7.4.9). Catalysed by dTMP kinase: tmk.
Uroporphyrinogen I <=> Coproporphyrinogen I. Uroporphyrinogen I <=> Coproporphyrinogen I + 4 CO2 (R04972, EC 4.1.1.37). Catalysed by uroporphyrinogen decarboxylase: hemE.
Hydroxyproline <=> L-1-Pyrroline-3-hydroxy-5-carboxylate. Hydroxyproline + NAD+ <=> L-1-Pyrroline-3-hydroxy-5-carboxylate + NADH + H+ (R03291, EC 1.5.1.2). Catalysed by pyrroline-5-carboxylate reductase: proC.
Hydroxyproline <=> L-1-Pyrroline-3-hydroxy-5-carboxylate. Hydroxyproline + NADP+ <=> L-1-Pyrroline-3-hydroxy-5-carboxylate + NADPH + H+ (R03293, EC 1.5.1.2). Catalysed by pyrroline-5-carboxylate reductase: proC.
alpha-D-Ribose 1-phosphate <=> D-Ribose 5-phosphate (R01057, EC 5.4.2.2). Catalysed by phosphoglucomutase: pgm.
UMP <=> Uracil. UMP + Diphosphate <=> Uracil + 5-Phospho-alpha-D-ribose 1-diphosphate (R00966, EC 2.4.2.9). Catalysed by uracil phosphoribosyltransferase: upp (P5P86_00655); pyrimidine operon attenuation protein / uracil phosphoribosyltransferase: pyrR (P5P86_10775).
1-Phosphatidyl-D-myo-inositol <=> Inositol 1-phosphate. 1-Phosphatidyl-D-myo-inositol + H2O <=> Inositol 1-phosphate + 1,2-Diacyl-sn-glycerol (R03332, EC 3.1.4.3). Catalysed by phospholipase C: P5P86_06455.
UDP-N-acetylmuramoyl-L-alanyl-gamma-D-glutamyl-meso-2,6-diaminopimelate <=> UDP-N-acetylmuramoyl-L-alanyl-D-glutamyl-6-carboxy-L-lysyl-D-alanyl-D-alanine. ATP + UDP-N-acetylmuramoyl-L-alanyl-gamma-D-glutamyl-meso-2,6-diaminopimelate + D-Alanyl-D-alanine <=> ADP + Orthophosphate + UDP-N-acetylmuramoyl-L-alanyl-D-glutamyl-6-carboxy-L-lysyl-D-alanyl-D-alanine (R04617, EC 6.3.2.10). Catalysed by UDP-N-acetylmuramoyl-tripeptide--D-alanyl-D-alanine ligase: murF (P5P86_07495).
UDP-N-acetylmuramoyl-L-alanyl-D-glutamyl-6-carboxy-L-lysyl-D-alanyl-D-alanine <=> Undecaprenyl-diphospho-N-acetylmuramoyl-L-alanyl-D-glutamyl-meso-2,6-diaminopimeloyl-D-alanyl-D-alanine. UDP-N-acetylmuramoyl-L-alanyl-D-glutamyl-6-carboxy-L-lysyl-D-alanyl-D-alanine + di-trans,poly-cis-Undecaprenyl phosphate <=> UMP + Undecaprenyl-diphospho-N-acetylmuramoyl-L-alanyl-D-glutamyl-meso-2,6-diaminopimeloyl-D-alanyl-D-alanine (R05630, EC 2.7.8.13). Catalysed by phospho-N-acetylmuramoyl-pentapeptide-transferase: mraY (P5P86_08505).
Undecaprenyl-diphospho-N-acetylmuramoyl-L-alanyl-D-glutamyl-meso-2,6-diaminopimeloyl-D-alanyl-D-alanine <=> Undecaprenyl-diphospho-N-acetylmuramoyl-(N-acetylglucosamine)-L-alanyl-D-glutamyl-meso-2,6-diaminopimeloyl-D-alanyl-D-alanine. Undecaprenyl-diphospho-N-acetylmuramoyl-L-alanyl-D-glutamyl-meso-2,6-diaminopimeloyl-D-alanyl-D-alanine + UDP-N-acetyl-alpha-D-glucosamine <=> Undecaprenyl-diphospho-N-acetylmuramoyl-(N-acetylglucosamine)-L-alanyl-D-glutamyl-meso-2,6-diaminopimeloyl-D-alanyl-D-alanine + UDP (R05032, EC 2.4.1.227). Catalysed by UDP-N-acetylglucosamine--N-acetylmuramyl-(pentapeptide) pyrophosphoryl-undecaprenol N-acetylglucosamine transferase: murG (P5P86_08520).
Sucrose <=> D-Glucose + D-Fructose. Sucrose + H2O <=> D-Fructose + D-Glucose (R00801, EC 3.2.1.20). Catalysed by alpha-glucosidase: P5P86_04630.
alpha,alpha'-Trehalose 6-phosphate <=> alpha,alpha-Trehalose. alpha,alpha'-Trehalose 6-phosphate + H2O <=> alpha,alpha-Trehalose + Orthophosphate (R02778, EC 3.1.3.12). Catalysed by trehalose 6-phosphate phosphatase: otsB (P5P86_04705).
Cellulose <=> Cellodextrin. Cellulose + H2O <=> Cellulose + Cellodextrin (R11307, EC 3.2.1.4). Catalysed by endoglucanase: P5P86_10195.
Cellodextrin <=> Cellobiose (R11308, EC 3.2.1.4). Catalysed by endoglucanase: P5P86_10195.
L-Xylulose <=> L-Xylulose 1-phosphate. ATP + L-Xylulose <=> ADP + L-Xylulose 1-phosphate (R01902, EC 2.7.1.5). Catalysed by rhamnulokinase: P5P86_18120.
3-Hydroxyanthranilate <=> Cinnavalininate. 2 3-Hydroxyanthranilate + 4 Oxygen <=> Cinnavalininate + 2 Superoxide + 2 Hydrogen peroxide + 2 H+ (R02670, EC 1.11.1.21). Catalysed by catalase-peroxidase: katG.
Nicotinate D-ribonucleotide <=> Deamino-NAD+. Deamino-NAD+ + H2O <=> AMP + Nicotinate D-ribonucleotide (R03004, EC 3.6.1.22). Catalysed by NAD+ diphosphatase: nudC (P5P86_15980).
NAD+ <=> NADP+. NADPH + NAD+ + H+ <=> NADP+ + NADH + H+ (R13176, EC 7.1.1.1). Catalysed by proton-translocating NAD(P)+ transhydrogenase subunit beta: pntB (P5P86_19440).
dGDP <=> dGTP. dGTP + Pyruvate <=> dGDP + Phosphoenolpyruvate (R01858, EC 2.7.1.40). Catalysed by pyruvate kinase: pyk.
dCDP <=> dCMP. ATP + dCMP <=> ADP + dCDP (R01665, EC 2.7.4.25). Catalysed by CMP/dCMP kinase: cmk.
Links Enzyme N6-(lipoyl)lysine + 4-Methyl-2-oxopentanoate and [Dihydrolipoyllysine-residue (2-methylpropanoyl)transferase] S-(3-methylbutanoyl)dihydrolipoyllysine. 4-Methyl-2-oxopentanoate + Enzyme N6-(lipoyl)lysine <=> [Dihydrolipoyllysine-residue (2-methylpropanoyl)transferase] S-(3-methylbutanoyl)dihydrolipoyllysine + CO2 (R01702, EC 1.2.4.4). Catalysed by 2-oxoisovalerate dehydrogenase E1 component subunit alpha: pdhA.
L-Alanine <=> D-Alanine (R00401, EC 5.1.1.1). Catalysed by alanine racemase: alr (P5P86_05445).
Formate <=> CO2. Formate + NAD+ <=> H+ + CO2 + NADH (R00519, EC 1.17.1.9). Catalysed by formate dehydrogenase major subunit: fdh (P5P86_10945).
Indole <=> L-Tryptophan. L-Serine + Indole <=> L-Tryptophan + H2O (R00674, EC 4.2.1.20). Catalysed by tryptophan synthase alpha chain: trpA.
Pyridoxamine phosphate <=> Pyridoxamine. ATP + Pyridoxamine <=> ADP + Pyridoxamine phosphate (R02493, EC 2.7.1.35). Catalysed by pyridoxine kinase: pdxY.
D-Glucono-1,5-lactone <=> beta-D-Glucose. beta-D-Glucose + NAD+ <=> D-Glucono-1,5-lactone + NADH + H+ (R01520, EC 1.1.1.47). Catalysed by glucose 1-dehydrogenase: P5P86_13735.
D-Glucono-1,5-lactone <=> beta-D-Glucose. beta-D-Glucose + NADP+ <=> D-Glucono-1,5-lactone + NADPH + H+ (R01521, EC 1.1.1.47). Catalysed by glucose 1-dehydrogenase: P5P86_13735.
Urea-1-carboxylate <=> CO2. Urea-1-carboxylate + H2O <=> 2 CO2 + 2 Ammonia (R00005, EC 3.5.1.54). Catalysed by allophanate hydrolase: atzF (P5P86_11585).
Starch <=> Dextrin. Starch <=> Dextrin + Maltose (R02112, EC 3.2.1.1). Catalysed by maltose alpha-D-glucosyltransferase / alpha-amylase: treS (P5P86_14690).
Maltodextrin <=> Maltose. Maltodextrin + H2O <=> Maltose (R11262, EC 3.2.1.1). Catalysed by maltose alpha-D-glucosyltransferase / alpha-amylase: treS.
Maltose <=> D-Glucose. Maltose + H2O <=> 2 D-Glucose (R00028, EC 3.2.1.20). Catalysed by alpha-glucosidase: P5P86_04630.
Maltose <=> alpha,alpha-Trehalose (R01557, EC 5.4.99.16). Catalysed by maltose alpha-D-glucosyltransferase / alpha-amylase: treS.
Maltose <=> alpha-Maltose 1-phosphate. ATP + Maltose <=> ADP + alpha-Maltose 1-phosphate (R09945, EC 2.7.1.175). Catalysed by maltokinase: P5P86_14695.
Reduced FMN <=> Dimethylbenzimidazole. Reduced FMN + Oxygen <=> Dimethylbenzimidazole + D-Erythrose 4-phosphate + H2O (R09083, EC 1.13.11.79). Catalysed by 5,6-dimethylbenzimidazole synthase: bluB (P5P86_15105).
2-Hydroxyhepta-2,4-dienedioate <=> 2,4-Dihydroxyhept-2-enedioate. 2-Hydroxyhepta-2,4-dienedioate + H2O <=> 2,4-Dihydroxyhept-2-enedioate (R06897, EC 4.2.1.-). Catalysed by 2-oxo-hept-3-ene-1,7-dioate hydratase: hpaH (P5P86_09640).
2-Oxohept-3-enedioate <=> 2,4-Dihydroxyhept-2-enedioate. 2-Oxohept-3-enedioate + H2O <=> 2,4-Dihydroxyhept-2-enedioate (R04132, EC 4.2.1.-). Catalysed by 2-oxo-hept-3-ene-1,7-dioate hydratase: hpaH.
Propanoate <=> Propanoyl-CoA. ATP + Propanoate + CoA <=> ADP + Orthophosphate + Propanoyl-CoA (R00920, EC 6.2.1.13). Catalysed by acetate---CoA ligase (ADP-forming): P5P86_09315.
3,4-Dihydroxymandelaldehyde <=> 3,4-Dihydroxyphenylethyleneglycol. 3,4-Dihydroxyphenylethyleneglycol + NAD+ <=> 3,4-Dihydroxymandelaldehyde + NADH + H+ (R04880, EC 1.1.1.1). Catalysed by alcohol dehydrogenase: P5P86_01335; alcohol dehydrogenase, propanol-preferring: P5P86_01780.
2-Dehydro-3-deoxy-L-galactonate <=> (4S)-4,6-Dihydroxy-2,5-dioxohexanoate. 2-Dehydro-3-deoxy-L-galactonate + NAD+ <=> (4S)-4,6-Dihydroxy-2,5-dioxohexanoate + NADH + H+ (R11035, EC 1.1.1.389). Catalysed by 2-dehydro-3-deoxy-L-galactonate 5-dehydrogenase: P5P86_11310.
sn-Glycerol 3-phosphate <=> Glycerol. ATP + Glycerol <=> ADP + sn-Glycerol 3-phosphate (R00847, EC 2.7.1.30). Catalysed by glycerol kinase: P5P86_08350.
CDP-diacylglycerol <=> Phosphatidylglycerophosphate. CDP-diacylglycerol + sn-Glycerol 3-phosphate <=> CMP + Phosphatidylglycerophosphate (R01801, EC 2.7.8.5). Catalysed by CDP-diacylglycerol---glycerol-3-phosphate 3-phosphatidyltransferase: pgsA (P5P86_13325).
D-Glucose 6-phosphate <=> D-Glucose. ATP + D-Glucose <=> ADP + D-Glucose 6-phosphate (R00299, EC 2.7.1.2). Catalysed by glucokinase: P5P86_13825.
D-Glucose 6-phosphate <=> D-Fructose 6-phosphate (R00771, EC 5.3.1.9). Catalysed by glucose-6-phosphate isomerase: pgi.
D-Ornithine <=> D-Arginine. D-Arginine + H2O <=> D-Ornithine + Urea (R02458, EC 3.5.3.10). Catalysed by guanidinobutyrase / D-arginase: speB (P5P86_00355).
Cys-Gly <=> Glycine + L-Cysteine. Cys-Gly + H2O <=> L-Cysteine + Glycine (R00899, EC 3.4.11.2). Catalysed by aminopeptidase N: pepN (P5P86_11530), pepN (P5P86_16495).
R-S-Cysteinylglycine <=> S-Substituted L-cysteine. R-S-Cysteinylglycine + H2O <=> S-Substituted L-cysteine + Glycine (R04951, EC 3.4.11.2). Catalysed by aminopeptidase N: pepN.
4-Hydroxy-2-oxoglutarate <=> Glyoxylate. 4-Hydroxy-2-oxoglutarate <=> Pyruvate + Glyoxylate (R00470, EC 4.1.3.42). Catalysed by 2-dehydro-3-deoxyphosphogluconate aldolase / (4S)-4-hydroxy-2-oxoglutarate aldolase: eda.
L-Asparagine <=> L-Aspartate. ATP + L-Aspartate + L-Glutamine + H2O <=> AMP + Diphosphate + L-Asparagine + L-Glutamate (R00578, EC 6.3.5.4). Catalysed by asparagine synthase (glutamine-hydrolysing): asnB (P5P86_05680).
ITP <=> IMP. ITP + H2O <=> IMP + Diphosphate (R00720, EC 3.6.1.66). Catalysed by XTP/dITP diphosphohydrolase: rdgB.
ITP <=> IDP. ATP + IDP <=> ADP + ITP (R00722, EC 2.7.4.6). Catalysed by nucleoside-diphosphate kinase: ndk.
Ethanol <=> Acetaldehyde. Ethanol + NAD+ <=> Acetaldehyde + NADH + H+ (R00754, EC 1.1.1.1). Catalysed by alcohol dehydrogenase: P5P86_01335; alcohol dehydrogenase, propanol-preferring: P5P86_01780.
D-Xylose <=> D-Xylulose (R01432, EC 5.3.1.5). Catalysed by xylose isomerase: xylA.
D-Xylose <=> Xylitol. Xylitol + Oxygen <=> D-Xylose + Hydrogen peroxide (R07152, EC 1.1.3.41). Catalysed by alditol oxidase: P5P86_01565.
Cob(I)alamin <=> Cobamide coenzyme. ATP + Cob(I)alamin <=> Triphosphate + Cobamide coenzyme (R01492, EC 2.5.1.17). Catalysed by cob(I)alamin adenosyltransferase: cobO.
Nicotinamide D-ribonucleotide <=> NAD+. NAD+ + H2O <=> AMP + Nicotinamide D-ribonucleotide (R00103, EC 3.6.1.22). Catalysed by NAD+ diphosphatase: nudC.
Nicotinamide D-ribonucleotide <=> NAD+. ATP + Nicotinamide D-ribonucleotide <=> Diphosphate + NAD+ (R00137, EC 2.7.7.18). Catalysed by nicotinate-nucleotide adenylyltransferase: nadD.
L-Rhamnose <=> L-Rhamnulose (R02437, EC 5.3.1.14). Catalysed by L-rhamnose isomerase / sugar isomerase: rhaI (P5P86_18130).
L-Rhamnulose <=> L-Rhamnulose 1-phosphate. ATP + L-Rhamnulose <=> ADP + L-Rhamnulose 1-phosphate (R03014, EC 2.7.1.5). Catalysed by rhamnulokinase: P5P86_18120.
beta-D-Fructose 6-phosphate <=> alpha-D-Glucose 6-phosphate. alpha-D-Glucose 6-phosphate <=> beta-D-Fructose 6-phosphate (R02740, EC 5.3.1.9). Catalysed by glucose-6-phosphate isomerase: pgi.
UDP-N-acetylmuramoyl-L-alanine <=> UDP-N-acetylmuramoyl-L-alanyl-D-glutamate. ATP + UDP-N-acetylmuramoyl-L-alanine + D-Glutamate <=> ADP + Orthophosphate + UDP-N-acetylmuramoyl-L-alanyl-D-glutamate (R02783, EC 6.3.2.9). Catalysed by UDP-N-acetylmuramoylalanine--D-glutamate ligase: murD (P5P86_08510).
UDP-N-acetylmuramoyl-L-alanyl-gamma-D-glutamyl-L-lysine <=> UDPMurNAc(oyl-L-Ala-D-gamma-Glu-L-Lys-D-Ala-D-Ala). ATP + UDP-N-acetylmuramoyl-L-alanyl-gamma-D-glutamyl-L-lysine + D-Alanyl-D-alanine <=> ADP + Orthophosphate + UDPMurNAc(oyl-L-Ala-D-gamma-Glu-L-Lys-D-Ala-D-Ala) (R04573, EC 6.3.2.10). Catalysed by UDP-N-acetylmuramoyl-tripeptide--D-alanyl-D-alanine ligase: murF.
UDPMurNAc(oyl-L-Ala-D-gamma-Glu-L-Lys-D-Ala-D-Ala) <=> MurAc(oyl-L-Ala-D-gamma-Glu-L-Lys-D-Ala-D-Ala)-diphospho-undecaprenol. UDPMurNAc(oyl-L-Ala-D-gamma-Glu-L-Lys-D-Ala-D-Ala) + di-trans,poly-cis-Undecaprenyl phosphate <=> UMP + MurAc(oyl-L-Ala-D-gamma-Glu-L-Lys-D-Ala-D-Ala)-diphospho-undecaprenol (R05629, EC 2.7.8.13). Catalysed by phospho-N-acetylmuramoyl-pentapeptide-transferase: mraY.
MurAc(oyl-L-Ala-D-gamma-Glu-L-Lys-D-Ala-D-Ala)-diphospho-undecaprenol <=> Undecaprenyl-diphospho-N-acetylmuramoyl-(N-acetylglucosamine)-L-alanyl-gamma-D-glutamyl-L-lysyl-D-alanyl-D-alanine. MurAc(oyl-L-Ala-D-gamma-Glu-L-Lys-D-Ala-D-Ala)-diphospho-undecaprenol + UDP-N-acetyl-alpha-D-glucosamine <=> Undecaprenyl-diphospho-N-acetylmuramoyl-(N-acetylglucosamine)-L-alanyl-gamma-D-glutamyl-L-lysyl-D-alanyl-D-alanine + UDP (R05662, EC 2.4.1.227). Catalysed by UDP-N-acetylglucosamine--N-acetylmuramyl-(pentapeptide) pyrophosphoryl-undecaprenol N-acetylglucosamine transferase: murG.
XTP <=> Xanthosine 5'-phosphate. XTP + H2O <=> Xanthosine 5'-phosphate + Diphosphate (R02720, EC 3.6.1.66). Catalysed by XTP/dITP diphosphohydrolase: rdgB.
Pantetheine <=> Pantetheine 4'-phosphate. ATP + Pantetheine <=> ADP + Pantetheine 4'-phosphate (R02971, EC 2.7.1.33). Catalysed by type I pantothenate kinase: coaA.
3-Carboxy-cis,cis-muconate <=> 3,4-Dihydroxybenzoate. 3,4-Dihydroxybenzoate + Oxygen <=> 3-Carboxy-cis,cis-muconate (R01631, EC 1.13.11.3). Catalysed by protocatechuate 3,4-dioxygenase, alpha subunit: pcaG (P5P86_19955); protocatechuate 3,4-dioxygenase, beta subunit: pcaH (P5P86_19960).
Carbamate <=> Carbamoyl phosphate. ATP + Carbamate <=> ADP + Carbamoyl phosphate (R01395, EC 6.3.5.5). Catalysed by carbamoyl-phosphate synthase large subunit: carB; carbamoyl-phosphate synthase small subunit: carA.
D-Allose 6-phosphate <=> D-Allulose 6-phosphate (R09030, EC 5.3.1.6). Catalysed by ribose 5-phosphate isomerase B: P5P86_06915.
Hydrogen selenide <=> Selenophosphoric acid. ATP + Hydrogen selenide + H2O <=> AMP + Selenophosphoric acid + Orthophosphate (R03595, EC 2.7.9.3). Catalysed by selenide, water dikinase: selD (P5P86_15760).
Selenophosphoric acid <=> L-Selenocysteinyl-tRNA(Sec). L-Seryl-tRNA(Sec) + Selenophosphoric acid <=> L-Selenocysteinyl-tRNA(Sec) + Orthophosphate (R08219, EC 2.9.1.1). Catalysed by L-seryl-tRNA(Ser) seleniumtransferase: selA (P5P86_15765).
Glutaminyl-tRNA <=> L-Glutamyl-tRNA(Gln). Glutaminyl-tRNA + L-Glutamate + Orthophosphate + ADP <=> L-Glutamyl-tRNA(Gln) + L-Glutamine + ATP + H2O (R03905, EC 6.3.5.7). Catalysed by aspartyl-tRNA(Asn)/glutamyl-tRNA(Gln) amidotransferase subunit B: gatB (P5P86_07160); aspartyl-tRNA(Asn)/glutamyl-tRNA(Gln) amidotransferase subunit C: gatC (P5P86_07150).
O-1-Alk-1-enyl-2-acyl-sn-glycero-3-phosphoethanolamine <=> 1-Alkenyl-2-acylglycerol. O-1-Alk-1-enyl-2-acyl-sn-glycero-3-phosphoethanolamine + H2O <=> 1-Alkenyl-2-acylglycerol + Ethanolamine phosphate (R07381, EC 3.1.4.3). Catalysed by phospholipase C: P5P86_06455.
Selenohomocysteine <=> L-Selenomethionine. Selenohomocysteine + 5-Methyltetrahydropteroyltri-L-glutamate <=> L-Selenomethionine + Tetrahydropteroyltri-L-glutamate (R09365, EC 2.1.1.13). Catalysed by 5-methyltetrahydrofolate--homocysteine methyltransferase: metH.
trans-3-Chloroallyl aldehyde <=> trans-3-Chloro-2-propene-1-ol. trans-3-Chloro-2-propene-1-ol + NAD+ <=> trans-3-Chloroallyl aldehyde + NADH + H+ (R05233, EC 1.1.1.1). Catalysed by alcohol dehydrogenase: P5P86_01335; alcohol dehydrogenase, propanol-preferring: P5P86_01780.
cis-3-Chloroallyl aldehyde <=> cis-3-Chloro-2-propene-1-ol. cis-3-Chloro-2-propene-1-ol + NAD+ <=> cis-3-Chloroallyl aldehyde + NADH + H+ (R05234, EC 1.1.1.1). Catalysed by alcohol dehydrogenase: P5P86_01335; alcohol dehydrogenase, propanol-preferring: P5P86_01780.
Cobalt-precorrin 3 <=> Cobalt-precorrin 4. Cobalt-precorrin 3 + S-Adenosyl-L-methionine <=> Cobalt-precorrin 4 + S-Adenosyl-L-homocysteine (R05809, EC 2.1.1.131). Catalysed by precorrin-2 C20-methyltransferase / precorrin-3B C17-methyltransferase: cobJ.
Dextran <=> Isomaltose (R11309, EC 3.2.1.11). Catalysed by dextranase: P5P86_19765.

[Other genes on the map]
atpB (P5P86_14910): F-type H+-transporting ATPase subunit a [K02108]
atpE (P5P86_14905): F-type H+-transporting ATPase subunit c [K02110]
atpA (P5P86_14890): F-type H+/Na+-transporting ATPase subunit alpha [K02111; EC 7.1.2.2, 7.2.2.1]
atpD (P5P86_14880): F-type H+/Na+-transporting ATPase subunit beta [K02112; EC 7.1.2.2, 7.2.2.1]
P5P86_14895: F0F1 ATP synthase subunit delta [K02113]
ctaD (P5P86_08145): cytochrome c oxidase subunit I [K02274; EC 7.1.1.9]
coxB (P5P86_08140): cytochrome c oxidase subunit II [K02275; EC 7.1.1.9]
mrdA (P5P86_07020): penicillin-binding protein 2 [K05515; EC 3.4.16.4]

[Modules complete in this genome]
Valine/isoleucine biosynthesis, pyruvate => valine / 2-oxobutanoate => isoleucine (M00019)
Histidine biosynthesis, PRPP => histidine (M00026)
De novo purine biosynthesis, PRPP + glutamine => IMP (M00048)
Adenine ribonucleotide biosynthesis, IMP => ADP,ATP (M00049)
NADH:quinone oxidoreductase, prokaryotes (M00144)
Citrate cycle, first carbon oxidation, oxaloacetate => 2-oxoglutarate (M00010)
Citrate cycle, second carbon oxidation, 2-oxoglutarate => oxaloacetate (M00011)
Glycolysis, core module involving three-carbon compounds (M00002)
Gluconeogenesis, oxaloacetate => fructose-6P (M00003)
Pentose phosphate pathway, oxidative phase, glucose-6P => ribulose-5P (M00006)
Pentose phosphate pathway, non-oxidative phase, fructose-6P => ribose-5P (M00007)
Entner-Doudoroff pathway, glucose-6P => glyceraldehyde-3P + pyruvate (M00008)
Lysine biosynthesis, succinyl-DAP pathway, aspartate => lysine (M00016)
Coenzyme A biosynthesis, pantothenate => CoA (M00120)
Cobalamin biosynthesis, cobyrinate a,c-diamide => cobalamin (M00122)
Assimilatory sulfate reduction, sulfate => H2S (M00176)
Cytochrome c oxidase, prokaryotes (M00155)
UDP-Glc biosynthesis, Glc => UDP-Glc (M00549)
UDP-Gal biosynthesis, Gal => UDP-Gal (M00554)
Isoleucine biosynthesis, threonine => 2-oxobutanoate => isoleucine (M00570)
F-type ATPase, prokaryotes and chloroplasts (M00157)
Leucine biosynthesis, 2-oxoisovalerate => 2-oxoisocaproate (M00432)
Pyruvate oxidation, pyruvate => acetyl-CoA (M00307)
Arginine biosynthesis, ornithine => arginine (M00844)
Lipoic acid biosynthesis, plants and bacteria, octanoyl-ACP => dihydrolipoyl-E2/H (M00881)
UDP-GlcNAc biosynthesis, prokaryotes, Fru-6P => UDP-GlcNAc (M00909)
Pyridoxal phosphate biosynthesis, R5P + glyceraldehyde-3P + glutamine => pyridoxal-P (M00916)
UDP-MurNAc biosynthesis, Fru-6P => UDP-MurNAc (M00995)
